SRR22360834_bin.7 (ParkinsonLab/Chicken_microbiome): purine nucleobases degradation II (anaerobic)
Organism: an organism or community that the file does not name
4 reactions and 3 genes.

1. acetyl-CoA:phosphate acetyltransferase (rxn00173_c0), EC 2.3.1.8
   Acetyl-CoA + Phosphate ⇌ CoA + Acetylphosphate  (cytosol)
   Genes: k141_77012_4840_3848
   KEGG R00230; MetaNetX MNXR103319

2. ATP:acetate phosphotransferase (rxn00225_c0), EC 2.7.2.1
   ATP + Acetate ⇌ ADP + Acetylphosphate  (cytosol)
   Genes: k141_77012_3816_2620
   KEGG R00315; MetaNetX MNXR95269

3. 5,10-methylenetetrahydrofolate:NADP+ oxidoreductase (rxn00907_c0), EC 1.5.1.5
   NADP + 5-10-Methylenetetrahydrofolate ⇌ NADPH + 5-10-Methenyltetrahydrofolate  (cytosol)
   Genes: k141_15482_1474_2310
   KEGG R01220; MetaNetX MNXR101749

4. 5,10-Methenyltetrahydrofolate 5-hydrolase(decyclizing) (rxn01211_c0), EC 3.5.4.9
   H2O + 5-10-Methenyltetrahydrofolate ⇌ H+ + 10-Formyltetrahydrofolate  (cytosol)
   Genes: k141_15482_1474_2310
   KEGG R01655; MetaNetX MNXR101748